2702.488 (emmamglass/bacterialvaginosis_interactions): Glycolysis / Gluconeogenesis
Organism: Gardnerella vaginalis
18 reactions and 29 genes.
The model file names no subsystems; reactions are grouped by the subsystem or pathway that their identifiers have in BiGG, VMH, KEGG or MetaCyc, so a group may be only a fragment of its pathway.
Identifiers like bcho:BcFMB_06125 are KEGG genes, often of other species, which seem to stand in for this genome's matching genes.

1. 2-Phospho-D-glycerate 2,3-phosphomutase, EC 5.4.2.1, 5.4.2.11, 5.4.2.12
   3-Phosphoglycerate <-> 2-Phospho-D-glycerate  (cytosol)
   Genes: bcho:BcFMB_06125 or gvg:HMPREF0421_20538 or bths:CNY62_11350 or mib:UY43_C0001G0586 or ccz:CCALI_02366

2. 14-3-2-protein, EC 4.2.1.11
   2-Phospho-D-glycerate <-> Phosphoenolpyruvate + H2O  (cytosol)
   Genes: gvg:HMPREF0421_20718

3. ATP:pyruvate 2-O-phosphotransferase, EC 2.7.1.40
   ADP + Phosphoenolpyruvate + H+ <-> ATP + Pyruvate  (cytosol)
   Genes: gvg:HMPREF0421_20976

4. (S)-Lactate:NAD+ oxidoreductase, EC 1.1.1.27
   L-Lactate + NAD <-> NADH + Pyruvate + H+  (cytosol)
   Genes: gvg:HMPREF0421_20527 or gvh:HMPREF9231_0845

5. pyruvate dehydrogenase E1 component alpha subunit, EC 1.2.4.1, 2.2.1.6, 4.1.1.1
   Pyruvate + TPP + H+ -> CO2 + 2-Hydroxyethyl-ThPP  (cytosol)
   Genes: gvh:HMPREF9231_0674

6. Aldose 1-epimerase, EC 5.1.3.3
   D-Glucose <-> beta-D-Glucose  (cytosol)
   Genes: gvg:HMPREF0421_21170

7. Glucokinase, EC 2.7.1.1, 2.7.1.2
   ATP + beta-D-Glucose <-> beta-D-Glucose 6-phosphate + ADP + H+  (cytosol)
   Genes: cazo:G3A45_06055 or art:Arth_0580 or gvg:HMPREF0421_20897 or gvh:HMPREF9231_0053 or pmo:Pmob_0855

8. Glucose-6-Phosphate Isomerase, EC 5.1.3.15, 5.3.1.9
   D-glucose-6-phosphate <-> beta-D-Glucose 6-phosphate  (cytosol)
   Genes: gvh:HMPREF9231_0314 or vei:Veis_4222

9. Glucose-6-Phosphate Isomerase, EC 5.3.1.9
   beta-D-Glucose 6-phosphate <-> D-fructose-6-phosphate  (cytosol)
   Genes: gvh:HMPREF9231_0314 or vei:Veis_4222

10. 3-PGK, EC 2.7.2.3
   ATP + 3-Phosphoglycerate <-> 1,3-Bisphospho-D-glycerate + ADP  (cytosol)
   Genes: gvh:HMPREF9231_0796 or dsd:GD606_04755

11. 3-phosphoglyceraldehyde dehydrogenase, EC 1.2.1.12, 1.2.1.59
   NAD + Phosphate + Glyceraldehyde3-phosphate <-> NADH + H+ + 1,3-Bisphospho-D-glycerate  (cytosol)
   Genes: gvg:HMPREF0421_21168

12. 1,6-Diphosphofructose aldolase, EC 4.1.2.13
   1,6-di-O-phosphonato-beta-D-fructofuranose <-> Glycerone-phosphate + Glyceraldehyde3-phosphate  (cytosol)
   Genes: gvh:HMPREF9231_1338

13. Triosephosphate Isomerase, EC 5.3.1.1
   Glyceraldehyde3-phosphate <-> Glycerone-phosphate  (cytosol)
   Genes: gvg:HMPREF0421_20768 or tgy:X802_05030

14. Phosphoglucomutase, EC 5.4.2.2, 5.4.2.5
   Glucose-1-phosphate <-> D-glucose-6-phosphate  (cytosol)
   Genes: stur:STURON_00823 or gvh:HMPREF9231_1168

15. ALCOHOL-DEHYDROG-RXN, EC 1.1.1.1, 1.1.1.71
   Ethanol + NAD <-> Acetaldehyde + NADH + H+  (cytosol)
   Genes: gvg:HMPREF0421_20841 or gvg:HMPREF0421_21285

16. Alpha-D-Glucose-1-Phosphate Phosphohydrolase, EC 3.1.3.10
   H2O + Glucose-1-phosphate -> Phosphate + ALPHA-D-GLUCOSE  (cytosol)
   Genes: gvh:HMPREF9231_1023

17. ATP:alpha-D-glucose 6-phosphotransferase, EC 2.7.1.1, 2.7.1.2
   ATP + ALPHA-D-GLUCOSE <-> 6-O-phosphonato-alpha-D-glucopyranose + ADP + H+  (cytosol)
   Genes: cazo:G3A45_06055 or art:Arth_0580 or gvg:HMPREF0421_20897 or gvh:HMPREF9231_0053 or pmo:Pmob_0855

18. RXN-6182, EC 5.3.1.9
   6-O-phosphonato-alpha-D-glucopyranose <-> 6-O-phosphonato-beta-D-fructofuranose  (cytosol)
   Genes: gvh:HMPREF9231_0314 or vei:Veis_4222